MEint4252_SEED_model (celawson87/reverseEcology): genome-scale metabolic model of an organism or community that the file does not name
File MEint4252.xml in the GitHub repository celawson87/reverseEcology.

The model has 606 reactions, 774 metabolites and 394 genes. Metabolites by compartment: cytosol_0 714, extracellular_0 60.
The model file names no subsystems; reactions are grouped by the subsystem or pathway that their identifiers have in BiGG, VMH, KEGG or MetaCyc, so a group may be only a fragment of its pathway.

Subsystems (reactions, genes):
- Reactions with no subsystem: 194, 118
- Transport: 36, 66
- Exchange and demand reactions: 30, 0
- Purine metabolism: 29, 16
- Fatty acid biosynthesis: 24, 11
- Pyrimidine metabolism: 20, 19
- Fatty acid elongation: 18, 7
- Arginine and proline metabolism: 15, 13
- Glycine, serine and threonine metabolism: 12, 18
- Citrate cycle (TCA cycle): 11, 10
- Histidine metabolism: 11, 14
- Valine, leucine and isoleucine degradation: 11, 10
- Glycolysis / Gluconeogenesis: 11, 14
- Alanine, aspartate and glutamate metabolism: 10, 12
- Folate biosynthesis: 10, 5
- Cysteine and methionine metabolism: 9, 9
- Valine, leucine and isoleucine biosynthesis: 9, 6
- Nicotinate and nicotinamide metabolism: 8, 7
- Terpenoid backbone biosynthesis: 7, 5
- Lysine biosynthesis: 7, 8
- Pentose phosphate pathway: 7, 6
- Pantothenate and CoA biosynthesis: 7, 7
- Vitamin B6 metabolism: 7, 6
- Amino sugar and nucleotide sugar metabolism: 6, 6
- Ubiquinone and other terpenoid-quinone biosynthesis: 6, 10
- Riboflavin metabolism: 5, 3
- Galactose metabolism: 5, 6
- One carbon pool by folate: 5, 3
- Peptidoglycan biosynthesis: 5, 4
- Pentose and glucuronate interconversions: 4, 4
- Fatty Acid Degradation: 4, 7
- Glycerophospholipid metabolism: 4, 3
- Pyruvate metabolism: 4, 5
- Carotenoid biosynthesis: 3, 1
- D-Glutamine and D-glutamate metabolism: 3, 3
- Phenylalanine, tyrosine and tryptophan biosynthesis: 3, 4
- Inositol phosphate metabolism: 3, 3
- Propanoate metabolism: 3, 3
- Glyoxylate and dicarboxylate metabolism: 3, 3
- Fructose and mannose metabolism: 3, 4
- Lysine degradation: 2, 1
- Streptomycin biosynthesis: 2, 3
- Thiamine metabolism: 2, 2
- Phenylalanine metabolism: 2, 3
- D-Alanine metabolism: 2, 3
- beta-Alanine metabolism: 2, 2
- Glycerolipid metabolism: 2, 4
- Porphyrin and chlorophyll metabolism: 2, 2
- Tyrosine metabolism: 2, 1
- Nitrogen metabolism: 2, 1
- Methane metabolism: 1, 1
- superpathway of chorismate metabolism: 1, 1
- Glutathione metabolism: 1, 2
- superpathway of (Kdo)2-lipid A biosynthesis: 1, 1
- Carbon fixation in photosynthetic organisms: 1, 1
- ATP biosynthesis: 1, 3
- sedoheptulose bisphosphate bypass: 1, 1
- superpathway of histidine, purine, and pyrimidine biosynthesis: 1, 2
- Biotin metabolism: 1, 1
- Tryptophan metabolism: 1, 1
- enterobacterial common antigen biosynthesis: 1, 1
- rubber biosynthesis: 1, 2
- aminopropanol phosphate biosynthesis II: 1, 0
- Tropane, piperidine and pyridine alkaloid biosynthesis: 1, 0

Biomass reaction GramNegativeBiomass auto biomass: 0.010648 Dianteisoheptadecanoylphosphatidylglycerol + 0.00309647 FAD + 0.00309647 2-Demethylmenaquinone 8 + 0.241799 L-Isoleucine + 0.50987 Glycine + 0.010648 Diisoheptadecanoylphosphatidylethanolamine + 0.00309647 NADP + 0.427934 L-Alanine + Protein biosynthesis + 0.0761465 L-Cysteine + 0.010648 Diisoheptadecanoylphosphatidylglycerol + 0.00309647 Zn2+ + 0.0250106 core oligosaccharide lipid A + 35.5403 H2O + 0.127801 L-Methionine + 0.154519 L-Phenylalanine + 0.0143814 dGTP + 0.0250106 Peptidoglycan polymer (n subunits) + 0.120677 L-Tyrosine + 0.00309647 CoA + 0.010648 Dianteisoheptadecanoylphosphatidylethanolamine + 0.00309647 Siroheme + 0.135407 GTP + 0.00309647 Cl- + 0.00309647 5-Methyltetrahydrofolate + 0.184355 L-Proline + 0.0908319 UTP + 0.00309647 Tetrahydrofolate + 0.00309647 Cu2+ + 0.352233 L-Valine + 0.010648 Stearoylcardiolipin (B. subtilis) + 0.00309647 10-Formyltetrahydrofolate + 0.375389 L-Leucine + 0.00309647 Spermidine + 0.00309647 Mn2+ + 0.00309647 Mg + 0.200831 L-Aspartate + 0.211073 L-Threonine + 0.285438 L-Lysine + 0.00309647 Putrescine + 0.00309647 Sulfate + 0.010648 Phosphatidylglycerol dioctadecanoyl + 0.010648 Isoheptadecanoylcardiolipin (B. subtilis) + 0.0792636 L-Histidine + 0.0472019 L-Tryptophan + RNA transcription + 0.00309647 TPP + 0.200831 L-Asparagine + 0.0250106 Bactoprenyl diphosphate + 0.179456 L-Serine + 0.219088 L-Glutamine + DNA replication + 0.00309647 Riboflavin + 0.00309647 Ca2+ + 0.0143814 dCTP + 0.00309647 Fe2+ + 0.010648 Anteisoheptadecanoylcardiolipin (B. subtilis) + 0.00309647 GSH + 0.00309647 Pyridoxal phosphate + 0.00309647 NAD + 0.00309647 Calomide + 0.00309647 Menaquinone 8 + 0.0176616 TTP + 0.00309647 Co2+ + 0.00309647 K+ + 0.0176616 dATP + 0.00309647 Ubiquinone-8 + 40.1102 ATP + 0.00309647 fe3 + 0.00309647 ACP + 0.00309647 S-Adenosyl-L-methionine + 0.0841036 CTP + 0.010648 phosphatidylethanolamine dioctadecanoyl + 0.246697 L-Arginine + 0.00309647 Heme + 0.219088 L-Glutamate => 40 ADP + 0.0250106 Peptidoglycan polymer (n-1 subunits) + 0.00309647 Dimethylbenzimidazole + 40 H+ + 0.00309647 Cobinamide + 0.00309647 apo-ACP + Biomass + 0.484604 PPi + 39.9969 Phosphate